SRR9274701.asm1 (Gibbons-Lab/2021_microbiome_course_data): Tyrosine, Tryptophan, and Phenylalanine Metabolism
Organism: an organism or community that the file does not name
23 reactions and 25 genes.
The model file names no subsystems; reactions are grouped by the subsystem or pathway that their identifiers have in BiGG, VMH, KEGG or MetaCyc, so a group may be only a fragment of its pathway.

1. Amidase, EC 3.5.1.11, 3.5.1.4
   H2O + 2 Phenylacetamide -> Ammonium + Phenylacetic acid  (cytosol)
   Genes: k141_42_36

2. 3-deoxy-D-arabino-heptulosonate 7-phosphate synthetase, EC 2.5.1.54
   D-Erythrose 4-phosphate + H2O + Phosphoenolpyruvate -> 2-Dehydro-3-deoxy-D-arabino-heptonate 7-phosphate + Phosphate  (cytosol)
   Genes: k141_55_3 or k141_55_4

3. 3-dehydroquinate synthase, EC 4.2.3.4
   2-Dehydro-3-deoxy-D-arabino-heptonate 7-phosphate -> 3-Dehydroquinate + Phosphate  (cytosol)
   Genes: k141_38_59

4. 3-dehydroquinate dehydratase, irreversible, EC 4.2.1.10
   3-Dehydroquinate -> 3-Dehydroshikimate + H2O  (cytosol)
   Genes: k141_13_39 or k141_38_59 or k141_38_60

5. Shikimate dehydrogenase, EC 1.1.1.25, 1.1.1.282
   3-Dehydroshikimate + H+ + NADPH <-> NADP+ + Shikimate  (cytosol)
   Genes: k141_14_59 or k141_38_59

6. Shikimate kinase, EC 2.7.1.71
   ATP + Shikimate -> ADP + H+ + Shikimate 5-phosphate  (cytosol)
   Genes: k141_38_59

7. 3-phosphoshikimate 1-carboxyvinyltransferase, EC 2.5.1.19
   Phosphoenolpyruvate + Shikimate 5-phosphate <-> 5-O-(1-Carboxyvinyl)-3-phosphoshikimate + Phosphate  (cytosol)
   Genes: k141_22_16 or k141_38_59

8. Chorismate synthase, EC 4.2.3.5
   5-O-(1-Carboxyvinyl)-3-phosphoshikimate -> Chorismate + Phosphate  (cytosol)
   Genes: k141_38_58

9. Anthranilate synthase, EC 4.1.3.27
   Chorismate + L-Glutamine -> Anthranilate + L-Glutamate + H+ + Pyruvate  (cytosol)
   Genes: k141_58_30 or k141_8_19 or (k141_3_61 and k141_58_30) or (k141_58_30 and k141_8_19)

10. Anthranilate phosphoribosyltransferase, EC 2.4.2.18
   Anthranilate + 5-Phospho-alpha-D-ribose 1-diphosphate -> Diphosphate + N-(5-Phospho-D-ribosyl)anthranilate  (cytosol)
   Genes: k141_3_61 or k141_58_30 or k141_8_19

11. Phosphoribosylanthranilate isomerase (irreversible), EC 5.3.1.24
   N-(5-Phospho-D-ribosyl)anthranilate -> 1-(2-Carboxyphenylamino)-1-deoxy-D-ribulose 5-phosphate  (cytosol)
   Genes: k141_3_175

12. Indole-3-glycerol-phosphate synthase, EC 4.1.1.48
   1-(2-Carboxyphenylamino)-1-deoxy-D-ribulose 5-phosphate + H+ -> C'-(3-Indolyl)-glycerol 3-phosphate + CO2 + H2O  (cytosol)
   Genes: k141_35_15 or k141_8_19

13. Tryptophan synthase (indoleglycerol phosphate), EC 4.2.1.20
   C'-(3-Indolyl)-glycerol 3-phosphate + L-Serine -> Glyceraldehyde 3-phosphate + H2O + L-Tryptophan  (cytosol)
   Genes: k141_35_14 or k141_35_15 or (k141_35_14 and k141_35_15)

14. Tryptophan synthase (indoleglycerol phosphate), EC 4.1.2.8, 4.2.1.20
   C'-(3-Indolyl)-glycerol 3-phosphate -> Glyceraldehyde 3-phosphate + Indole  (cytosol)
   Genes: k141_35_14 or k141_35_15 or (k141_35_14 and k141_35_15)

15. Tryptophan synthase (indole), EC 4.2.1.122, 4.2.1.20
   Indole + L-Serine -> H2O + L-Tryptophan  (cytosol)
   Genes: k141_35_15 or (k141_35_14 and k141_35_15)

16. Phenylalanine transaminase, EC 2.6.1.1, 2.6.1.5, 2.6.1.57, 2.6.1.9
   2-Oxoglutarate + L-Phenylalanine <-> L-Glutamate + Phenylpyruvate  (cytosol)
   Genes: k141_13_5 or k141_14_51 or k141_18_30 or k141_42_15 or k141_62_74 or k141_7_25

17. Tyrosine transaminase, EC 2.6.1.1, 2.6.1.5, 2.6.1.57, 2.6.1.9
   2-Oxoglutarate + L-Tyrosine <-> 3-(4-Hydroxyphenyl)pyruvate + L-Glutamate  (cytosol)
   Genes: k141_13_5 or k141_14_51 or k141_18_30 or k141_42_15 or k141_7_25

18. Tyrosine transaminase  irreversible, EC 2.6.1.1, 2.6.1.5, 2.6.1.57, 2.6.1.9
   3-(4-Hydroxyphenyl)pyruvate + L-Glutamate -> 2-Oxoglutarate + L-Tyrosine  (cytosol)
   Genes: k141_13_5 or k141_62_74

19. Chorismate mutase, EC 5.4.99.5
   Chorismate -> Prephenate  (cytosol)
   Genes: k141_23_55

20. Prephenate dehydrogenase, EC 1.3.1.12
   NAD+ + Prephenate -> 3-(4-Hydroxyphenyl)pyruvate + CO2 + NADH  (cytosol)
   Genes: k141_23_55 or k141_3_100

21. Prephenate dehydratase, EC 4.2.1.51, 4.2.1.91
   H+ + Prephenate -> CO2 + H2O + Phenylpyruvate  (cytosol)
   Genes: k141_3_101

22. Indole 3 pyruvate decarboxylase, EC 4.1.1.43, 4.1.1.74
   H+ + Indolepyruvate <-> CO2 + Indole 3 acetaldehyde  (cytosol)

23. Aldehyde dehydrogenase  indole 3 acetaldehyde  NADP, EC 1.2.1.5
   H2O + Indole 3 acetaldehyde + NADP+ -> 2 H+ + Indole 3 acetate + NADPH  (cytosol)
   Genes: k141_22_168

Genes: k141_22_168, k141_42_36, k141_3_61, k141_58_30, k141_8_19, k141_23_55, k141_38_58, k141_55_3, k141_55_4, k141_38_59, k141_13_39, k141_38_60, k141_35_15, k141_13_5, k141_14_51, k141_18_30, k141_42_15, k141_62_74, k141_7_25, k141_3_100, k141_3_101, k141_3_175, k141_22_16, k141_14_59, k141_35_14